KB1 (AGStecher/OMM12-Resource): sedoheptulose bisphosphate bypass
Organism: Enterococcus faecalis
4 reactions and 1 gene.

1. D-fructose-1,6-bisphosphate D-glyceraldehyde-3-phosphate-lyase (glycerone-phosphate-forming) (rxn00786_c0), EC 4.1.2.13, 4.1.2.7
   D-fructose-1,6-bisphosphate ⇌ Glycerone-phosphate + Glyceraldehyde3-phosphate  (cytosol)
   Genes: QQR11901_1

2. Sedoheptulose 1,7-bisphosphate D-glyceraldehyde-3-phosphate-lyase (rxn01334_c0), EC 4.1.2.13, 4.1.2.7
   Sedoheptulose 1,7-bisphosphate ⇌ Glycerone-phosphate + D-Erythrose4-phosphate  (cytosol)
   Genes: QQR11901_1

3. D-Fructose 1-phosphate D-glyceraldehyde-3-phosphate-lyase (rxn01870_c0), EC 4.1.2.13, 4.1.2.7
   D-fructose-1-phosphate ⇌ Glycerone-phosphate + D-Glyceraldehyde  (cytosol)
   Genes: QQR11901_1

4. beta-D-fructose-1,6-bisphosphate D-glyceraldehyde-3-phosphate-lyase (glycerone-phosphate-forming) (rxn15116_c0), EC 4.1.2.13, 4.1.2.7
   1,6-di-O-phosphonato-beta-D-fructofuranose ⇌ Glycerone-phosphate + Glyceraldehyde3-phosphate  (cytosol)
   Genes: QQR11901_1